A KEGG organism pathway
Organism: Komagataeibacter nataicola (Prokaryotes > Bacteria > Alphaproteobacteria > Komagataeibacter) (part 1 of 2)
The steps and any description are KEGG's general ones. This genome's genes are matched to them by orthology.

## Reaction sequence 1
Step 1: Pyruvate <=> (S)-2-Acetolactate. (S)-2-Acetolactate + CO2 <=> 2 Pyruvate (R00226, EC 2.2.1.6). Catalysed by acetolactate synthase I/II/III large subunit: B0W47_07350, B0W47_08700; acetolactate synthase I/III small subunit: B0W47_08695.
Step 2: (S)-2-Acetolactate <=> 3-Hydroxy-3-methyl-2-oxobutanoic acid (R05071, EC 1.1.1.86). Catalysed by ketol-acid reductoisomerase: B0W47_08690.
Step 3: 3-Hydroxy-3-methyl-2-oxobutanoic acid <=> (R)-2,3-Dihydroxy-3-methylbutanoate. (R)-2,3-Dihydroxy-3-methylbutanoate + NADP+ <=> 3-Hydroxy-3-methyl-2-oxobutanoic acid + NADPH + H+ (R04440, EC 1.1.1.86). Catalysed by ketol-acid reductoisomerase: B0W47_08690.
  Alternative to steps 2-3: (S)-2-Acetolactate => (R)-2,3-Dihydroxy-3-methylbutanoate. (R)-2,3-Dihydroxy-3-methylbutanoate + NADP+ <=> (S)-2-Acetolactate + NADPH + H+ (R04439, EC 1.1.1.86). Catalysed by ketol-acid reductoisomerase: B0W47_08690.
Step 4: (R)-2,3-Dihydroxy-3-methylbutanoate <=> 3-Methyl-2-oxobutanoic acid. (R)-2,3-Dihydroxy-3-methylbutanoate <=> 3-Methyl-2-oxobutanoic acid + H2O (R04441, EC 4.2.1.9). Catalysed by dihydroxy-acid dehydratase: B0W47_11385.
Step 5: 3-Methyl-2-oxobutanoic acid <=> L-Valine. L-Valine + 2-Oxoglutarate <=> 3-Methyl-2-oxobutanoic acid + L-Glutamate (R01214, EC 2.6.1.42). Catalysed by branched-chain amino acid aminotransferase: B0W47_09110, B0W47_10085.
Step 6: New starting compound: 2-Oxobutanoate <=> (S)-2-Aceto-2-hydroxybutanoate. Pyruvate + 2-Oxobutanoate <=> (S)-2-Aceto-2-hydroxybutanoate + CO2 (R08648, EC 2.2.1.6). Catalysed by acetolactate synthase I/II/III large subunit: B0W47_07350, B0W47_08700; acetolactate synthase I/III small subunit: B0W47_08695.
Step 7: (S)-2-Aceto-2-hydroxybutanoate <=> (R)-3-Hydroxy-3-methyl-2-oxopentanoate (R05069, EC 1.1.1.86). Catalysed by ketol-acid reductoisomerase: B0W47_08690.
Step 8: (R)-3-Hydroxy-3-methyl-2-oxopentanoate <=> (R)-2,3-Dihydroxy-3-methylpentanoate. (R)-2,3-Dihydroxy-3-methylpentanoate + NADP+ <=> (R)-3-Hydroxy-3-methyl-2-oxopentanoate + NADPH + H+ (R05068, EC 1.1.1.86). Catalysed by ketol-acid reductoisomerase: B0W47_08690.
Step 9: (R)-2,3-Dihydroxy-3-methylpentanoate <=> (S)-3-Methyl-2-oxopentanoic acid. (R)-2,3-Dihydroxy-3-methylpentanoate <=> (S)-3-Methyl-2-oxopentanoic acid + H2O (R05070, EC 4.2.1.9). Catalysed by dihydroxy-acid dehydratase: B0W47_11385.
Step 10: (S)-3-Methyl-2-oxopentanoic acid <=> L-Isoleucine. L-Isoleucine + 2-Oxoglutarate <=> (S)-3-Methyl-2-oxopentanoic acid + L-Glutamate (R02199, EC 2.6.1.42). Catalysed by branched-chain amino acid aminotransferase: B0W47_09110, B0W47_10085.

## Reaction sequence 2
Step 1: 5-Phospho-alpha-D-ribose 1-diphosphate <=> 1-(5-Phospho-D-ribosyl)-ATP. 1-(5-Phospho-D-ribosyl)-ATP + Diphosphate <=> ATP + 5-Phospho-alpha-D-ribose 1-diphosphate (R01071, EC 2.4.2.17). Catalysed by ATP phosphoribosyltransferase: B0W47_06885; ATP phosphoribosyltransferase regulatory subunit: B0W47_12595.
Step 2: 1-(5-Phospho-D-ribosyl)-ATP <=> Phosphoribosyl-AMP. 1-(5-Phospho-D-ribosyl)-ATP + H2O <=> Phosphoribosyl-AMP + Diphosphate (R04035, EC 3.6.1.31). Catalysed by phosphoribosyl-ATP pyrophosphohydrolase: B0W47_06615, B0W47_10210.
Step 3: Phosphoribosyl-AMP <=> 5-(5-Phospho-D-ribosylaminoformimino)-1-(5-phosphoribosyl)-imidazole-4-carboxamide. Phosphoribosyl-AMP + H2O <=> 5-(5-Phospho-D-ribosylaminoformimino)-1-(5-phosphoribosyl)-imidazole-4-carboxamide (R04037, EC 3.5.4.19). Catalysed by phosphoribosyl-AMP cyclohydrolase: B0W47_02785, B0W47_15055.
Step 4: 5-(5-Phospho-D-ribosylaminoformimino)-1-(5-phosphoribosyl)-imidazole-4-carboxamide <=> N-(5'-Phospho-D-1'-ribulosylformimino)-5-amino-1-(5''-phospho-D-ribosyl)-4-imidazolecarboxamide (R04640, EC 5.3.1.16). Catalysed by phosphoribosylformimino-5-aminoimidazole carboxamide ribotide isomerase: B0W47_06605.
Step 5: N-(5'-Phospho-D-1'-ribulosylformimino)-5-amino-1-(5''-phospho-D-ribosyl)-4-imidazolecarboxamide <=> D-erythro-1-(Imidazol-4-yl)glycerol 3-phosphate. N-(5'-Phospho-D-1'-ribulosylformimino)-5-amino-1-(5''-phospho-D-ribosyl)-4-imidazolecarboxamide + L-Glutamine <=> D-erythro-1-(Imidazol-4-yl)glycerol 3-phosphate + 1-(5'-Phosphoribosyl)-5-amino-4-imidazolecarboxamide + L-Glutamate (R04558, EC 4.3.2.10). Catalysed by imidazole glycerol-phosphate synthase subunit HisF: B0W47_06610; imidazole glycerol-phosphate synthase subunit HisH: B0W47_06600.
Step 6: D-erythro-1-(Imidazol-4-yl)glycerol 3-phosphate <=> 3-(Imidazol-4-yl)-2-oxopropyl phosphate. D-erythro-1-(Imidazol-4-yl)glycerol 3-phosphate <=> 3-(Imidazol-4-yl)-2-oxopropyl phosphate + H2O (R03457, EC 4.2.1.19). Catalysed by imidazoleglycerol-phosphate dehydratase: B0W47_06590.
Step 7: 3-(Imidazol-4-yl)-2-oxopropyl phosphate <=> L-Histidinol phosphate. L-Histidinol phosphate + 2-Oxoglutarate <=> 3-(Imidazol-4-yl)-2-oxopropyl phosphate + L-Glutamate (R03243, EC 2.6.1.9). Catalysed by histidinol-phosphate aminotransferase: B0W47_08185, B0W47_16230.
Step 8: L-Histidinol phosphate <=> L-Histidinol. L-Histidinol phosphate + H2O <=> L-Histidinol + Orthophosphate (R03013, EC 3.1.3.15). Catalysed by histidinol-phosphatase: B0W47_02250.
Step 9: L-Histidinol <=> L-Histidinal. L-Histidinol + NAD+ <=> L-Histidinal + NADH + H+ (R03012, EC 1.1.1.23). Catalysed by histidinol dehydrogenase: B0W47_06890.
Step 10: L-Histidinal <=> L-Histidine. L-Histidinal + H2O + NAD+ <=> L-Histidine + NADH + H+ (R01163, EC 1.1.1.23). Catalysed by histidinol dehydrogenase: B0W47_06890.

## Reaction sequence 3
Step 1: Phosphoenolpyruvate + D-Erythrose 4-phosphate <=> 2-Dehydro-3-deoxy-D-arabino-heptonate 7-phosphate. Phosphoenolpyruvate + D-Erythrose 4-phosphate + H2O <=> 2-Dehydro-3-deoxy-D-arabino-heptonate 7-phosphate + Orthophosphate (R01826, EC 2.5.1.54). Catalysed by 3-deoxy-7-phosphoheptulonate synthase: B0W47_12765.
Step 2: 2-Dehydro-3-deoxy-D-arabino-heptonate 7-phosphate <=> 3-Dehydroquinate. 2-Dehydro-3-deoxy-D-arabino-heptonate 7-phosphate <=> 3-Dehydroquinate + Orthophosphate (R03083, EC 4.2.3.4). Catalysed by shikimate kinase / 3-dehydroquinate synthase: B0W47_12860.
Step 3: 3-Dehydroquinate <=> 3-Dehydroshikimate. 3-Dehydroquinate <=> 3-Dehydroshikimate + H2O (R03084, EC 4.2.1.10). Catalysed by 3-dehydroquinate dehydratase II: B0W47_09675.
Step 4: 3-Dehydroshikimate <=> Shikimate. Shikimate + NADP+ <=> 3-Dehydroshikimate + NADPH + H+ (R02413, EC 1.1.1.25). Catalysed by shikimate dehydrogenase: B0W47_14745.
Step 5: Shikimate <=> Shikimate 3-phosphate. ATP + Shikimate <=> ADP + Shikimate 3-phosphate (R02412, EC 2.7.1.71). Catalysed by shikimate kinase / 3-dehydroquinate synthase: B0W47_12860.
Step 6: Shikimate 3-phosphate <=> 5-O-(1-Carboxyvinyl)-3-phosphoshikimate. Phosphoenolpyruvate + Shikimate 3-phosphate <=> Orthophosphate + 5-O-(1-Carboxyvinyl)-3-phosphoshikimate (R03460, EC 2.5.1.19). Catalysed by 3-phosphoshikimate 1-carboxyvinyltransferase: B0W47_05285.
Step 7: 5-O-(1-Carboxyvinyl)-3-phosphoshikimate <=> Chorismate. 5-O-(1-Carboxyvinyl)-3-phosphoshikimate <=> Chorismate + Orthophosphate (R01714, EC 4.2.3.5). Catalysed by chorismate synthase: B0W47_02420.

## Reaction sequence 4
Step 1: Chorismate <=> Anthranilate. Chorismate + Ammonia <=> Anthranilate + Pyruvate + H2O (R00985, EC 4.1.3.27). Catalysed by anthranilate synthase component I: B0W47_03410; anthranilate synthase component II: B0W47_03405. Alternatively: Chorismate + L-Glutamine <=> Anthranilate + Pyruvate + L-Glutamate (R00986, EC 4.1.3.27). Catalysed by anthranilate synthase component I: B0W47_03410; anthranilate synthase component II: B0W47_03405.
Step 2: Anthranilate <=> N-(5-Phospho-D-ribosyl)anthranilate. N-(5-Phospho-D-ribosyl)anthranilate + Diphosphate <=> Anthranilate + 5-Phospho-alpha-D-ribose 1-diphosphate (R01073, EC 2.4.2.18). Catalysed by anthranilate phosphoribosyltransferase: B0W47_03400.
Step 3: N-(5-Phospho-D-ribosyl)anthranilate <=> 1-(2-Carboxyphenylamino)-1-deoxy-D-ribulose 5-phosphate (R03509, EC 5.3.1.24). Catalysed by phosphoribosylanthranilate isomerase: B0W47_09610.
Step 4: 1-(2-Carboxyphenylamino)-1-deoxy-D-ribulose 5-phosphate <=> Indoleglycerol phosphate. 1-(2-Carboxyphenylamino)-1-deoxy-D-ribulose 5-phosphate <=> Indoleglycerol phosphate + CO2 + H2O (R03508, EC 4.1.1.48). Catalysed by indole-3-glycerol phosphate synthase: B0W47_03395.
Step 5: Indoleglycerol phosphate <=> L-Tryptophan. L-Serine + Indoleglycerol phosphate <=> L-Tryptophan + D-Glyceraldehyde 3-phosphate + H2O (R02722, EC 4.2.1.20). Catalysed by tryptophan synthase alpha chain: B0W47_09385; tryptophan synthase beta chain: B0W47_09390.

## Reaction sequence 5
Step 1: L-Aspartate <=> 4-Phospho-L-aspartate. ATP + L-Aspartate <=> ADP + 4-Phospho-L-aspartate (R00480, EC 2.7.2.4). Catalysed by aspartate kinase: B0W47_02635.
Step 2: 4-Phospho-L-aspartate <=> L-Aspartate 4-semialdehyde. L-Aspartate 4-semialdehyde + Orthophosphate + NADP+ <=> 4-Phospho-L-aspartate + NADPH + H+ (R02291, EC 1.2.1.11). Catalysed by aspartate-semialdehyde dehydrogenase: B0W47_09920.
Step 3: L-Aspartate 4-semialdehyde <=> L-Homoserine. L-Homoserine + NAD+ <=> L-Aspartate 4-semialdehyde + NADH + H+ (R01773, EC 1.1.1.3). Catalysed by homoserine dehydrogenase: B0W47_06985. Alternatively: L-Homoserine + NADP+ <=> L-Aspartate 4-semialdehyde + NADPH + H+ (R01775, EC 1.1.1.3). Catalysed by homoserine dehydrogenase: B0W47_06985.
Step 4: L-Homoserine <=> O-Phospho-L-homoserine. ATP + L-Homoserine <=> ADP + O-Phospho-L-homoserine (R01771, EC 2.7.1.39). Catalysed by homoserine kinase type II: B0W47_04390.
Step 5: O-Phospho-L-homoserine <=> L-Threonine. O-Phospho-L-homoserine + H2O <=> L-Threonine + Orthophosphate (R01466, EC 4.2.3.1). Catalysed by threonine synthase: B0W47_13245.

## Reaction sequence 6
Step 1: 3-Methyl-2-oxobutanoic acid + Acetyl-CoA <=> alpha-Isopropylmalate. alpha-Isopropylmalate + CoA <=> Acetyl-CoA + 3-Methyl-2-oxobutanoic acid + H2O (R01213, EC 2.3.3.13). Catalysed by 2-isopropylmalate synthase: B0W47_12185.
Step 2: alpha-Isopropylmalate <=> (2R,3S)-3-Isopropylmalate. alpha-Isopropylmalate <=> 2-Isopropylmaleate + H2O (R03968, EC 4.2.1.33). Catalysed by 3-isopropylmalate/(R)-2-methylmalate dehydratase large subunit: B0W47_04320; 3-isopropylmalate/(R)-2-methylmalate dehydratase small subunit: B0W47_04315. Then: (2R,3S)-3-Isopropylmalate <=> 2-Isopropylmaleate + H2O (R04001, EC 4.2.1.33). Catalysed by 3-isopropylmalate/(R)-2-methylmalate dehydratase large subunit: B0W47_04320; 3-isopropylmalate/(R)-2-methylmalate dehydratase small subunit: B0W47_04315.
Step 3: (2R,3S)-3-Isopropylmalate => 4-Methyl-2-oxopentanoate. (2R,3S)-3-Isopropylmalate + NAD+ <=> (2S)-2-Isopropyl-3-oxosuccinate + NADH + H+ (R04426, EC 1.1.1.85). Catalysed by 3-isopropylmalate dehydrogenase: B0W47_04310. Then: 4-Methyl-2-oxopentanoate + CO2 <=> (2S)-2-Isopropyl-3-oxosuccinate (R01652). Non-enzymatic.

## Reaction sequence 7
Step 1: D-Glucose 1-phosphate <=> dTDP-glucose. dTTP + D-Glucose 1-phosphate <=> Diphosphate + dTDP-glucose (R02328, EC 2.7.7.24). Catalysed by glucose-1-phosphate thymidylyltransferase: B0W47_14490.
Step 2: dTDP-glucose <=> dTDP-4-oxo-6-deoxy-D-glucose. dTDP-glucose <=> dTDP-4-oxo-6-deoxy-D-glucose + H2O (R06513, EC 4.2.1.46). Catalysed by dTDP-glucose 4,6-dehydratase: B0W47_14485.
Step 3: dTDP-4-oxo-6-deoxy-D-glucose <=> dTDP-4-dehydro-beta-L-rhamnose (R06514, EC 5.1.3.13). Catalysed by dTDP-4-dehydrorhamnose 3,5-epimerase: B0W47_09190, B0W47_14395.
Step 4: dTDP-4-dehydro-beta-L-rhamnose <=> dTDP-L-rhamnose. dTDP-L-rhamnose + NADP+ <=> dTDP-4-dehydro-beta-L-rhamnose + NADPH + H+ (R02777, EC 1.1.1.133). Catalysed by dTDP-4-dehydrorhamnose reductase: B0W47_14390.

## Reaction sequence 8
Step 1: L-Serine <=> O-Acetyl-L-serine. L-Serine + Acetyl-CoA <=> O-Acetyl-L-serine + CoA (R00586, EC 2.3.1.30). Catalysed by serine O-acetyltransferase: B0W47_12145.
Step 2: O-Acetyl-L-serine + Hydrogen sulfide <=> L-Cysteine. O-Acetyl-L-serine + Hydrogen sulfide <=> L-Cysteine + Acetate (R00897, EC 2.5.1.47). Catalysed by cysteine synthase: B0W47_06695, B0W47_07405.

## Reaction sequence 9 (genes listed for only part of it)
Step 1: GTP <=> 2,5-Diamino-6-(5-phospho-D-ribosylamino)pyrimidin-4(3H)-one. GTP + 4 H2O <=> Formate + 2,5-Diamino-6-(5-phospho-D-ribosylamino)pyrimidin-4(3H)-one + 2 Orthophosphate (R00425, EC 3.5.4.25). Catalysed by 3,4-dihydroxy 2-butanone 4-phosphate synthase / GTP cyclohydrolase II: B0W47_08965.
Step 2: 2,5-Diamino-6-(5-phospho-D-ribosylamino)pyrimidin-4(3H)-one <=> 5-Amino-6-(5'-phosphoribosylamino)uracil. 2,5-Diamino-6-(5-phospho-D-ribosylamino)pyrimidin-4(3H)-one + H2O <=> 5-Amino-6-(5'-phosphoribosylamino)uracil + Ammonia (R03459, EC 3.5.4.26). Catalysed by diaminohydroxyphosphoribosylaminopyrimidine deaminase / 5-amino-6-(5-phosphoribosylamino)uracil reductase: B0W47_08955.
Step 3: 5-Amino-6-(5'-phosphoribosylamino)uracil <=> 5-Amino-6-(5'-phospho-D-ribitylamino)uracil. 5-Amino-6-(5'-phospho-D-ribitylamino)uracil + NADP+ <=> 5-Amino-6-(5'-phosphoribosylamino)uracil + NADPH + H+ (R03458, EC 1.1.1.193). Catalysed by diaminohydroxyphosphoribosylaminopyrimidine deaminase / 5-amino-6-(5-phosphoribosylamino)uracil reductase: B0W47_08955.
Step 4: 5-Amino-6-(5'-phospho-D-ribitylamino)uracil <=> 5-Amino-6-(1-D-ribitylamino)uracil. Reaction R07280. No gene is listed for this step.
Step 5: New starting compound: D-Ribulose 5-phosphate <=> L-3,4-Dihydroxybutan-2-one 4-phosphate. D-Ribulose 5-phosphate <=> L-3,4-Dihydroxybutan-2-one 4-phosphate + Formate (R07281, EC 4.1.99.12). Catalysed by 3,4-dihydroxy 2-butanone 4-phosphate synthase / GTP cyclohydrolase II: B0W47_08965.
Step 6: 5-Amino-6-(1-D-ribitylamino)uracil + L-3,4-Dihydroxybutan-2-one 4-phosphate <=> 6,7-Dimethyl-8-(D-ribityl)lumazine. 5-Amino-6-(1-D-ribitylamino)uracil + L-3,4-Dihydroxybutan-2-one 4-phosphate <=> 6,7-Dimethyl-8-(D-ribityl)lumazine + 2 H2O + Orthophosphate (R04457, EC 2.5.1.78). Catalysed by 6,7-dimethyl-8-ribityllumazine synthase: B0W47_08970.
Step 7: 6,7-Dimethyl-8-(D-ribityl)lumazine <=> Riboflavin. 2 6,7-Dimethyl-8-(D-ribityl)lumazine <=> Riboflavin + 5-Amino-6-(1-D-ribitylamino)uracil (R00066, EC 2.5.1.9). Catalysed by riboflavin synthase: B0W47_08960.
Step 8: Riboflavin <=> FMN. ATP + Riboflavin <=> ADP + FMN (R00549, EC 2.7.1.26). Catalysed by riboflavin kinase / FMN adenylyltransferase: B0W47_06745.
Step 9: FMN <=> FAD. ATP + FMN <=> Diphosphate + FAD (R00161, EC 2.7.7.2). Catalysed by riboflavin kinase / FMN adenylyltransferase: B0W47_06745.

## Reaction sequence 10 (genes listed for only part of it)
Step 1: L-Glutamate <=> L-Glutamyl-tRNA(Glu). tRNA(Glu) + L-Glutamate + ATP <=> L-Glutamyl-tRNA(Glu) + Diphosphate + AMP (R05578, EC 6.1.1.17). Catalysed by glutamyl-tRNA synthetase: B0W47_06645, B0W47_12780.
Step 2: L-Glutamyl-tRNA(Glu) <=> (S)-4-Amino-5-oxopentanoate. Reaction R04109. No gene is listed for this step.
Step 3: (S)-4-Amino-5-oxopentanoate <=> 5-Aminolevulinate. Reaction R02272. No gene is listed for this step.
Step 4: 5-Aminolevulinate <=> Porphobilinogen. 2 5-Aminolevulinate <=> Porphobilinogen + 2 H2O (R00036, EC 4.2.1.24). Catalysed by porphobilinogen synthase: B0W47_02455.
Step 5: Porphobilinogen <=> Hydroxymethylbilane. 4 Porphobilinogen + H2O <=> Hydroxymethylbilane + 4 Ammonia (R00084, EC 2.5.1.61). Catalysed by hydroxymethylbilane synthase: B0W47_13295.
Step 6: Hydroxymethylbilane <=> Uroporphyrinogen III. Hydroxymethylbilane <=> Uroporphyrinogen III + H2O (R03165, EC 4.2.1.75). Catalysed by uroporphyrinogen-III synthase: B0W47_13300.
Step 7: Uroporphyrinogen III <=> Coproporphyrinogen III. Uroporphyrinogen III <=> Coproporphyrinogen III + 4 CO2 (R03197, EC 4.1.1.37). Catalysed by uroporphyrinogen decarboxylase: B0W47_09175.
Step 8: Coproporphyrinogen III <=> Protoporphyrinogen IX. Coproporphyrinogen III + Oxygen <=> Protoporphyrinogen IX + 2 CO2 + 2 H2O (R03220, EC 1.3.3.3). Catalysed by coproporphyrinogen III oxidase: B0W47_13340. Alternatively: Coproporphyrinogen III + 2 S-Adenosyl-L-methionine <=> Protoporphyrinogen IX + 2 CO2 + 2 L-Methionine + 2 5'-Deoxyadenosine (R06895, EC 1.3.98.3). Catalysed by oxygen-independent coproporphyrinogen III oxidase: B0W47_09235.
Step 9: Protoporphyrinogen IX => Protoporphyrin. Protoporphyrinogen IX + 3 Acceptor <=> Protoporphyrin + 3 Reduced acceptor (R12605, EC 1.3.99.-). Catalysed by protoporphyrinogen IX oxidase: B0W47_09165.
Step 10: Protoporphyrin <=> Heme. Protoporphyrin + Fe2+ <=> Heme + 2 H+ (R00310, EC 4.98.1.1). Catalysed by protoporphyrin/coproporphyrin ferrochelatase: B0W47_09630.

## Reaction sequence 11 (genes listed for only part of it)
Step 1: D-Glyceraldehyde 3-phosphate + Pyruvate <=> 1-Deoxy-D-xylulose 5-phosphate. Pyruvate + D-Glyceraldehyde 3-phosphate <=> 1-Deoxy-D-xylulose 5-phosphate + CO2 (R05636, EC 2.2.1.7). Catalysed by 1-deoxy-D-xylulose-5-phosphate synthase: B0W47_02870.
Step 2: 1-Deoxy-D-xylulose 5-phosphate <=> 2-C-Methyl-D-erythritol 4-phosphate. 2-C-Methyl-D-erythritol 4-phosphate + NADP+ <=> 1-Deoxy-D-xylulose 5-phosphate + NADPH + H+ (R05688, EC 1.1.1.267). Catalysed by 1-deoxy-D-xylulose-5-phosphate reductoisomerase: B0W47_13010.
Step 3: 2-C-Methyl-D-erythritol 4-phosphate <=> 4-(Cytidine 5'-diphospho)-2-C-methyl-D-erythritol. 2-C-Methyl-D-erythritol 4-phosphate + CTP <=> 4-(Cytidine 5'-diphospho)-2-C-methyl-D-erythritol + Diphosphate (R05633, EC 2.7.7.60). Catalysed by 2-C-methyl-D-erythritol 4-phosphate cytidylyltransferase / 2-C-methyl-D-erythritol 2,4-cyclodiphosphate synthase: B0W47_12520.
Step 4: 4-(Cytidine 5'-diphospho)-2-C-methyl-D-erythritol <=> 2-Phospho-4-(cytidine 5'-diphospho)-2-C-methyl-D-erythritol. 4-(Cytidine 5'-diphospho)-2-C-methyl-D-erythritol + ATP <=> 2-Phospho-4-(cytidine 5'-diphospho)-2-C-methyl-D-erythritol + ADP (R05634, EC 2.7.1.148). Catalysed by 4-diphosphocytidyl-2-C-methyl-D-erythritol kinase: B0W47_07435.
Step 5: 2-Phospho-4-(cytidine 5'-diphospho)-2-C-methyl-D-erythritol <=> 2-C-Methyl-D-erythritol 2,4-cyclodiphosphate. 2-Phospho-4-(cytidine 5'-diphospho)-2-C-methyl-D-erythritol <=> 2-C-Methyl-D-erythritol 2,4-cyclodiphosphate + CMP (R05637, EC 4.6.1.12). Catalysed by 2-C-methyl-D-erythritol 4-phosphate cytidylyltransferase / 2-C-methyl-D-erythritol 2,4-cyclodiphosphate synthase: B0W47_12520.
Step 6: 2-C-Methyl-D-erythritol 2,4-cyclodiphosphate <=> 1-Hydroxy-2-methyl-2-butenyl 4-diphosphate. 2-C-Methyl-D-erythritol 2,4-cyclodiphosphate + 2 Reduced ferredoxin <=> 1-Hydroxy-2-methyl-2-butenyl 4-diphosphate + H2O + 2 Oxidized ferredoxin (R08689, EC 1.17.7.1). Catalysed by (E)-4-hydroxy-3-methylbut-2-enyl-diphosphate synthase: B0W47_02620. Alternatively: 1-Hydroxy-2-methyl-2-butenyl 4-diphosphate + H2O + Oxidized flavodoxin <=> 2-C-Methyl-D-erythritol 2,4-cyclodiphosphate + Reduced flavodoxin (R10859, EC 1.17.7.3). Catalysed by (E)-4-hydroxy-3-methylbut-2-enyl-diphosphate synthase: B0W47_02620.
Step 7: 1-Hydroxy-2-methyl-2-butenyl 4-diphosphate <=> Isopentenyl diphosphate. 1-Hydroxy-2-methyl-2-butenyl 4-diphosphate + 2 Reduced ferredoxin + 2 H+ <=> Isopentenyl diphosphate + 2 Oxidized ferredoxin + H2O (R05884, EC 1.17.7.4). Catalysed by 4-hydroxy-3-methylbut-2-en-1-yl diphosphate reductase: B0W47_04395.
Step 8: Isopentenyl diphosphate <=> Dimethylallyl diphosphate. Reaction R01123. No gene is listed for this step.

## Reaction sequence 12 (genes listed for only part of it)
Step 1: L-Aspartate <=> 4-Phospho-L-aspartate. Reaction R00480 (B0W47_02635), as in step 1 of reaction sequence 5.
Step 2: 4-Phospho-L-aspartate <=> L-Aspartate 4-semialdehyde. Reaction R02291 (B0W47_09920), as in step 2 of reaction sequence 5.
Step 3: L-Aspartate 4-semialdehyde <=> (2S,4S)-4-Hydroxy-2,3,4,5-tetrahydrodipicolinate. L-Aspartate 4-semialdehyde + Pyruvate <=> (2S,4S)-4-Hydroxy-2,3,4,5-tetrahydrodipicolinate + H2O (R10147, EC 4.3.3.7). Catalysed by 4-hydroxy-tetrahydrodipicolinate synthase: B0W47_02270, B0W47_16100.
Step 4: (2S,4S)-4-Hydroxy-2,3,4,5-tetrahydrodipicolinate <=> 2,3,4,5-Tetrahydrodipicolinate. 2,3,4,5-Tetrahydrodipicolinate + NAD+ + H2O <=> (2S,4S)-4-Hydroxy-2,3,4,5-tetrahydrodipicolinate + NADH + H+ (R04198, EC 1.17.1.8). Catalysed by 4-hydroxy-tetrahydrodipicolinate reductase: B0W47_09310. Alternatively: 2,3,4,5-Tetrahydrodipicolinate + NADP+ + H2O <=> (2S,4S)-4-Hydroxy-2,3,4,5-tetrahydrodipicolinate + NADPH + H+ (R04199, EC 1.17.1.8). Catalysed by 4-hydroxy-tetrahydrodipicolinate reductase: B0W47_09310.
Step 5: 2,3,4,5-Tetrahydrodipicolinate <=> LL-2,6-Diaminoheptanedioate. Reaction R07613. No gene is listed for this step.
Step 6: LL-2,6-Diaminoheptanedioate <=> meso-2,6-Diaminoheptanedioate (R02735, EC 5.1.1.7). Catalysed by diaminopimelate epimerase: B0W47_12370.
Step 7: meso-2,6-Diaminoheptanedioate <=> L-Lysine. meso-2,6-Diaminoheptanedioate <=> L-Lysine + CO2 (R00451, EC 4.1.1.20). Catalysed by diaminopimelate decarboxylase: B0W47_14725.

## Reaction sequence 13 (genes listed for only part of it)
Step 1: L-Glutamyl-tRNA(Glu) <=> (S)-4-Amino-5-oxopentanoate. Reaction R04109. No gene is listed for this step.
Step 2: (S)-4-Amino-5-oxopentanoate <=> 5-Aminolevulinate. Reaction R02272. No gene is listed for this step.
Step 3: 5-Aminolevulinate <=> Porphobilinogen. Reaction R00036 (B0W47_02455), as in step 4 of reaction sequence 10.
Step 4: Porphobilinogen <=> Hydroxymethylbilane. Reaction R00084 (B0W47_13295), as in step 5 of reaction sequence 10.
Step 5: Hydroxymethylbilane <=> Uroporphyrinogen III. Reaction R03165 (B0W47_13300), as in step 6 of reaction sequence 10.
Step 6: Uroporphyrinogen III <=> Precorrin 2. 2 S-Adenosyl-L-methionine + Uroporphyrinogen III <=> 2 S-Adenosyl-L-homocysteine + Precorrin 2 (R03194, EC 2.1.1.107). Catalysed by uroporphyrin-III C-methyltransferase / precorrin-2 dehydrogenase / sirohydrochlorin ferrochelatase: B0W47_11130.
Step 7: Precorrin 2 <=> Sirohydrochlorin. Precorrin 2 + NAD+ <=> Sirohydrochlorin + NADH + H+ (R03947, EC 1.3.1.76). Catalysed by uroporphyrin-III C-methyltransferase / precorrin-2 dehydrogenase / sirohydrochlorin ferrochelatase: B0W47_11130.
Step 8: Sirohydrochlorin <=> Siroheme. Siroheme + 2 H+ <=> Fe2+ + Sirohydrochlorin (R02864, EC 4.99.1.4). Catalysed by uroporphyrin-III C-methyltransferase / precorrin-2 dehydrogenase / sirohydrochlorin ferrochelatase: B0W47_11130.

## Reaction sequence 14 (genes listed for only part of it)
Step 1: Chorismate <=> 4-Hydroxybenzoate. Reaction R01302. No gene is listed for this step.
Step 2: 4-Hydroxybenzoate + all-trans-Polyprenyl diphosphate <=> 4-Hydroxy-3-polyprenylbenzoate. all-trans-Polyprenyl diphosphate + 4-Hydroxybenzoate <=> 4-Hydroxy-3-polyprenylbenzoate + Diphosphate (R05000, EC 2.5.1.39). Catalysed by 4-hydroxybenzoate polyprenyltransferase: B0W47_02740.
Step 3: 4-Hydroxy-3-polyprenylbenzoate <=> 2-Polyprenylphenol. Reaction R04985. No gene is listed for this step.
Step 4: 2-Polyprenylphenol <=> 2-Polyprenyl-6-hydroxyphenol. Reaction R08768. No gene is listed for this step.
Step 5: 2-Polyprenyl-6-hydroxyphenol <=> 2-Polyprenyl-6-methoxyphenol. 2-Polyprenyl-6-hydroxyphenol + S-Adenosyl-L-methionine <=> 2-Polyprenyl-6-methoxyphenol + S-Adenosyl-L-homocysteine (R08769, EC 2.1.1.222). Catalysed by 2-polyprenyl-6-hydroxyphenyl methylase / 3-demethylubiquinone-9 3-methyltransferase: B0W47_02640.
Step 6: 2-Polyprenyl-6-methoxyphenol <=> 2-Methoxy-6-all-trans-polyprenyl-1,4-benzoquinol. 2-Polyprenyl-6-methoxyphenol + Oxygen <=> 2-Methoxy-6-all-trans-polyprenyl-1,4-benzoquinol + H2O (R12658, EC 1.14.13.-). Catalysed by 2-octaprenyl-6-methoxyphenol hydroxylase: B0W47_12140.
Step 7: 2-Methoxy-6-all-trans-polyprenyl-1,4-benzoquinol <=> 5-Methoxy-2-methyl-3-(all-trans-polyprenyl)benzene-1,4-diol. S-Adenosyl-L-methionine + 2-Methoxy-6-all-trans-polyprenyl-1,4-benzoquinol <=> S-Adenosyl-L-homocysteine + 5-Methoxy-2-methyl-3-(all-trans-polyprenyl)benzene-1,4-diol (R09737, EC 2.1.1.201). Catalysed by demethylmenaquinone methyltransferase / 2-methoxy-6-polyprenyl-1,4-benzoquinol methylase: ubiE (B0W47_14640).
Step 8: 5-Methoxy-2-methyl-3-(all-trans-polyprenyl)benzene-1,4-diol <=> 3-Demethylubiquinol. Reaction R12067. No gene is listed for this step.
Step 9: 3-Demethylubiquinol <=> Ubiquinol. S-Adenosyl-L-methionine + 3-Demethylubiquinol <=> S-Adenosyl-L-homocysteine + Ubiquinol (R12657, EC 2.1.1.64). Catalysed by 2-polyprenyl-6-hydroxyphenyl methylase / 3-demethylubiquinone-9 3-methyltransferase: B0W47_02640.

## Reaction sequence 15 (genes listed for only part of it)
Step 1: Ammonia <=> L-Glutamine. ATP + L-Glutamate + Ammonia <=> ADP + Orthophosphate + L-Glutamine (R00253, EC 6.3.1.2). Catalysed by glutamine synthetase: B0W47_07980.
Step 2: L-Glutamine <=> Carbamoyl phosphate. 2 ATP + L-Glutamine + HCO3- + H2O <=> 2 ADP + Orthophosphate + L-Glutamate + Carbamoyl phosphate (R00575, EC 6.3.5.5). Catalysed by carbamoyl-phosphate synthase large subunit: B0W47_04770; carbamoyl-phosphate synthase small subunit: B0W47_04765.
Step 3: Carbamoyl phosphate <=> L-Citrulline. Carbamoyl phosphate + L-Ornithine <=> Orthophosphate + L-Citrulline (R01398, EC 2.1.3.3). Catalysed by ornithine carbamoyltransferase: B0W47_06785.
Step 4: L-Citrulline <=> N-(L-Arginino)succinate. ATP + L-Citrulline + L-Aspartate <=> AMP + Diphosphate + N-(L-Arginino)succinate (R01954, EC 6.3.4.5). Catalysed by argininosuccinate synthase: B0W47_02885.
Step 5: N-(L-Arginino)succinate <=> L-Arginine. N-(L-Arginino)succinate <=> Fumarate + L-Arginine (R01086, EC 4.3.2.1). Catalysed by argininosuccinate lyase: B0W47_14735.
Step 6: L-Arginine <=> CO2 + Ammonia. Reaction R13308. No gene is listed for this step.

## Reaction sequence 16 (genes listed for only part of it)
Step 1: L-Valine <=> 3-Methyl-2-oxobutanoic acid. Reaction R01214 (B0W47_09110, B0W47_10085), as in step 5 of reaction sequence 1.
Step 2: 3-Methyl-2-oxobutanoic acid <=> 2-Dehydropantoate. 5,10-Methylenetetrahydrofolate + 3-Methyl-2-oxobutanoic acid + H2O <=> Tetrahydrofolate + 2-Dehydropantoate (R01226, EC 2.1.2.11). Catalysed by 3-methyl-2-oxobutanoate hydroxymethyltransferase: B0W47_10535.
Step 3: 2-Dehydropantoate <=> (R)-Pantoate. (R)-Pantoate + NADP+ <=> 2-Dehydropantoate + NADPH + H+ (R02472, EC 1.1.1.169). Catalysed by 2-dehydropantoate 2-reductase: B0W47_10920.
Step 4: New starting compound: L-Aspartate <=> beta-Alanine. Reaction R00489. No gene is listed for this step.
Step 5: (R)-Pantoate + beta-Alanine <=> Pantothenate. ATP + (R)-Pantoate + beta-Alanine <=> AMP + Diphosphate + Pantothenate (R02473, EC 6.3.2.1). Catalysed by pantoate--beta-alanine ligase: B0W47_11135.

## Reaction sequence 17 (genes listed for only part of it)
Step 1: D-Glucose 1-phosphate <=> ADP-glucose. Reaction R00948. No gene is listed for this step.
Step 2: ADP-glucose <=> Amylose. ADP-glucose + Amylose <=> ADP + Amylose (R02421, EC 2.4.1.21). Catalysed by starch synthase: B0W47_01190.
Step 3: Amylose <=> Starch (R02110, EC 2.4.1.18). Catalysed by 1,4-alpha-glucan branching enzyme: B0W47_01195.
Step 4: Starch <=> Maltodextrin. Reaction R11261. No gene is listed for this step.
Step 5: Maltodextrin <=> 1-alpha-D-[(1->4)-alpha-D-Glucosyl](n-1)-alpha-D-glucopyranoside (R01824, EC 5.4.99.15). Catalysed by (1->4)-alpha-D-glucan 1-alpha-D-glucosylmutase: B0W47_01215.
Step 6: 1-alpha-D-[(1->4)-alpha-D-Glucosyl](n-1)-alpha-D-glucopyranoside <=> alpha,alpha-Trehalose. 1-alpha-D-[(1->4)-alpha-D-Glucosyl](n-1)-alpha-D-glucopyranoside + H2O <=> alpha,alpha-Trehalose + Maltodextrin (R11256, EC 3.2.1.141). Catalysed by maltooligosyltrehalose trehalohydrolase: B0W47_01205.

## Reaction sequence 18
Step 1: Chorismate <=> Prephenate (R01715, EC 5.4.99.5). Catalysed by chorismate mutase: B0W47_02980.
Step 2: Prephenate <=> Phenylpyruvate. Prephenate <=> Phenylpyruvate + H2O + CO2 (R01373, EC 4.2.1.51). Catalysed by prephenate dehydratase: B0W47_02265.
Step 3: Phenylpyruvate <=> L-Phenylalanine. L-Phenylalanine + 2-Oxoglutarate <=> Phenylpyruvate + L-Glutamate (R00694, EC 2.6.1.1, 2.6.1.9). Catalysed by aspartate aminotransferase: B0W47_04455, B0W47_04460, B0W47_16275; histidinol-phosphate aminotransferase: B0W47_08185, B0W47_16230.

## Reaction sequence 19 (genes listed for only part of it)
Step 1: Dimethylallyl diphosphate + Isopentenyl diphosphate <=> Geranyl diphosphate. Dimethylallyl diphosphate + Isopentenyl diphosphate <=> Diphosphate + Geranyl diphosphate (R01658, EC 2.5.1.1). Catalysed by farnesyl diphosphate synthase: B0W47_02865.
Step 2: Geranyl diphosphate + Isopentenyl diphosphate <=> trans,trans-Farnesyl diphosphate. Geranyl diphosphate + Isopentenyl diphosphate <=> Diphosphate + trans,trans-Farnesyl diphosphate (R02003, EC 2.5.1.10). Catalysed by farnesyl diphosphate synthase: B0W47_02865.
Step 3: trans,trans-Farnesyl diphosphate + Isopentenyl diphosphate <=> Geranylgeranyl diphosphate. Reaction R02061. No gene is listed for this step.

## Further reactions
  Geranylgeranyl diphosphate <=> Prephytoene diphosphate. 2 Geranylgeranyl diphosphate <=> Diphosphate + Prephytoene diphosphate (R02065, EC 2.5.1.32). Catalysed by 15-cis-phytoene synthase: B0W47_12925.
  Prephytoene diphosphate <=> 15-cis-Phytoene. Prephytoene diphosphate <=> Diphosphate + 15-cis-Phytoene (R04218, EC 2.5.1.32). Catalysed by 15-cis-phytoene synthase: B0W47_12925.
  2-Phosphoglycolate <=> Glycolate. 2-Phosphoglycolate + H2O <=> Glycolate + Orthophosphate (R01334, EC 3.1.3.18). Catalysed by phosphoglycolate phosphatase: B0W47_13645, B0W47_14675.
  Hydrogen peroxide <=> Oxygen. 2 Hydrogen peroxide <=> Oxygen + 2 H2O (R00009, EC 1.11.1.6). Catalysed by catalase: B0W47_00435.
  Glycine <=> L-Serine. 5,10-Methylenetetrahydrofolate + Glycine + H2O <=> Tetrahydrofolate + L-Serine (R00945, EC 2.1.2.1). Catalysed by glycine hydroxymethyltransferase: glyA (B0W47_02465).
  Hydroxypyruvate <=> D-Glycerate. D-Glycerate + NAD+ <=> Hydroxypyruvate + NADH + H+ (R01388, EC 1.1.1.81). Catalysed by glyoxylate/hydroxypyruvate reductase: B0W47_06360, B0W47_14515, B0W47_15755.
  Hydroxypyruvate <=> D-Glycerate. D-Glycerate + NADP+ <=> Hydroxypyruvate + NADPH + H+ (R01392, EC 1.1.1.79, 1.1.1.81). Catalysed by glyoxylate/hydroxypyruvate reductase: B0W47_06360, B0W47_14515, B0W47_15755.
  Glycine <=> Ammonia. Glycine + Tetrahydrofolate + NAD+ <=> 5,10-Methylenetetrahydrofolate + Ammonia + CO2 + NADH + H+ (R01221, EC 1.4.1.27). Catalysed by glycine cleavage system P protein (glycine dehydrogenase): B0W47_12310; dihydrolipoyl dehydrogenase: B0W47_03370, B0W47_09965; glycine cleavage system T protein (aminomethyltransferase): gcvT (B0W47_12300); glycine cleavage system H protein: B0W47_12305.
  Demethylmenaquinol <=> Menaquinol. Demethylmenaquinol + S-Adenosyl-L-methionine <=> Menaquinol + S-Adenosyl-L-homocysteine (R09736, EC 2.1.1.163). Catalysed by demethylmenaquinone methyltransferase / 2-methoxy-6-polyprenyl-1,4-benzoquinol methylase: ubiE.
  D-Fructose 6-phosphate <=> D-Mannose 6-phosphate. D-Mannose 6-phosphate <=> D-Fructose 6-phosphate (R00772, EC 5.3.1.8). Catalysed by mannose-1-phosphate guanylyltransferase / mannose-6-phosphate isomerase: B0W47_11890, B0W47_14440.
  D-Mannose 6-phosphate <=> D-Mannose 1-phosphate (R01818, EC 5.4.2.8). Catalysed by phosphomannomutase: B0W47_02370, B0W47_03455.
  D-Mannose 1-phosphate <=> GDP-mannose. GTP + D-Mannose 1-phosphate <=> Diphosphate + GDP-mannose (R00885, EC 2.7.7.13). Catalysed by mannose-1-phosphate guanylyltransferase / mannose-6-phosphate isomerase: B0W47_11890, B0W47_14440.
  L-Galactose <=> L-Galactono-1,4-lactone. L-Galactose + NAD+ <=> L-Galactono-1,4-lactone + NADH + H+ (R07675, EC 1.1.1.122). Catalysed by D-threo-aldose 1-dehydrogenase: B0W47_01950.
  Glycine <=> 5-Aminolevulinate. Succinyl-CoA + Glycine <=> 5-Aminolevulinate + CoA + CO2 (R00830, EC 2.3.1.37). Catalysed by 5-aminolevulinate synthase: B0W47_12415.
  Anthraniloyl-CoA <=> 2-Methylquinolin-4-ol. Anthraniloyl-CoA + 2 Malonyl-CoA <=> 2-Methylquinolin-4-ol + 3 CO2 + 3 CoA (R12049, EC 2.3.1.-). Catalysed by acyl carrier protein: B0W47_10670, B0W47_14855, B0W47_14935.
  Indoleglycerol phosphate <=> Indole. Indoleglycerol phosphate <=> Indole + D-Glyceraldehyde 3-phosphate (R02340, EC 4.2.1.20). Catalysed by tryptophan synthase alpha chain: B0W47_09385; tryptophan synthase beta chain: B0W47_09390.
  L-Methionine <=> S-Adenosyl-L-methionine. Orthophosphate + Diphosphate + S-Adenosyl-L-methionine <=> ATP + L-Methionine + H2O (R00177, EC 2.5.1.6). Catalysed by S-adenosylmethionine synthetase: B0W47_09315.
  L-Tryptophan <=> Tryptamine. L-Tryptophan <=> Tryptamine + CO2 (R00685, EC 4.1.1.105, 4.1.1.28). Catalysed by aromatic-L-amino-acid/L-tryptophan decarboxylase: B0W47_02315.
  Acetyl-CoA + Oxaloacetate <=> Citrate. Citrate + CoA <=> Acetyl-CoA + H2O + Oxaloacetate (R00351, EC 2.3.3.1). Catalysed by citrate synthase: B0W47_02990.
  Citrate <=> cis-Aconitate. Citrate <=> cis-Aconitate + H2O (R01325, EC 4.2.1.3). Catalysed by aconitate hydratase: B0W47_09710.
  cis-Aconitate <=> Isocitrate. Isocitrate <=> cis-Aconitate + H2O (R01900, EC 4.2.1.3). Catalysed by aconitate hydratase: B0W47_09710.
  L-Arogenate <=> L-Tyrosine. L-Arogenate + NAD+ <=> L-Tyrosine + CO2 + NADH + H+ (R00732, EC 1.3.1.43). Catalysed by cyclohexadieny/prephenate dehydrogenase: B0W47_08905.
  L-Arogenate <=> L-Phenylalanine. L-Arogenate <=> L-Phenylalanine + H2O + CO2 (R00691, EC 4.2.1.51). Catalysed by prephenate dehydratase: B0W47_02265.
  L-Glutamate + L-Cysteine => gamma-L-Glutamyl-L-cysteine. ATP + L-Glutamate + L-Cysteine <=> ADP + Orthophosphate + gamma-L-Glutamyl-L-cysteine (R00894, EC 6.3.2.2). Catalysed by glutamate---cysteine ligase: B0W47_02730.
  trans,trans-Farnesyl diphosphate <=> di-trans,poly-cis-Undecaprenyl diphosphate. trans,trans-Farnesyl diphosphate + 8 Isopentenyl diphosphate <=> di-trans,poly-cis-Undecaprenyl diphosphate + 8 Diphosphate (R06447, EC 2.5.1.31). Catalysed by undecaprenyl diphosphate synthase: B0W47_13000.
  trans,trans-Farnesyl diphosphate <=> all-trans-Octaprenyl diphosphate. trans,trans-Farnesyl diphosphate + 5 Isopentenyl diphosphate <=> all-trans-Octaprenyl diphosphate + 5 Diphosphate (R09248, EC 2.5.1.90). Catalysed by octaprenyl-diphosphate synthase: B0W47_03010.

This pathway is Biosynthesis of secondary metabolites - Komagataeibacter nataicola.
KEGG pathway kna01110
Class: Pathway map
